32019.101 (emmamglass/PATHGENN): Folate biosynthesis
Organism: Campylobacter fetus subsp. fetus
17 reactions and 19 genes.
The model file names no subsystems; reactions are grouped by the subsystem or pathway that their identifiers have in BiGG, VMH, KEGG or MetaCyc, so a group may be only a fragment of its pathway.
Identifiers like cff:CFF8240_1694 are KEGG genes, often of other species, which seem to stand in for this genome's matching genes.

1. Gtp 8,9-Hydrolase (rxn00302_c), EC 3.5.4.16
   H2O + GTP -> Formamidopyrimidine nucleoside triphosphate + H+  (cytosol)
   Genes: cff:CFF8240_1694 or cff:CFF8240_1046 or wsu:WS2117

2. Formamidopyrimidine Nucleoside Triphosphate Amidohydrolase (rxn03419_c), EC 3.5.4.16
   H2O + Formamidopyrimidine nucleoside triphosphate <-> 2,5-Diaminopyrimidine nucleoside triphosphate + Formate + H+  (cytosol)
   Genes: cff:CFF8240_1694 or cff:CFF8240_1046 or wsu:WS2117

3. 2,5-Diaminopyrimidine Nucleoside Triphosphate Mutase (rxn03421_c), EC 3.5.4.16
   2,5-Diaminopyrimidine nucleoside triphosphate <-> 2,5-Diamino-6-(5'-triphosphoryl-3',4'-trihydroxy-2'-oxopentyl)- amino-4-oxopyrimidine  (cytosol)
   Genes: cff:CFF8240_1694 or cff:CFF8240_1046 or wsu:WS2117

4. 2-Amino-4-Hydroxy-6-(Erythro-1,2,3-Trihydroxypropyl) Dihydropteridine Triphosphate Hydrolase (rxn03174_c), EC 3.5.4.16
   2,5-Diamino-6-(5'-triphosphoryl-3',4'-trihydroxy-2'-oxopentyl)- amino-4-oxopyrimidine -> H2O + 7,8-Dihydroneopterin 3'-triphosphate  (cytosol)
   Genes: cff:CFF8240_1694 or cff:CFF8240_1046 or wsu:WS2117

5. 2-Amino-4-Hydroxy-6-(Erythro-1,2,3-Trihydroxypropyl) Dihydropteridine Triphosphate Lyase (rxn02986_c), EC 4.2.3.12
   7,8-Dihydroneopterin 3'-triphosphate <-> Triphosphate + 6-Pyruvoyltetrahydropterin  (cytosol)
   Genes: cff:CFF8240_0224

6. 7,8-Dihydroneopterin 3'-Triphosphate Acetaldehyde-Lyase (6-Carboxy-5,6,7,8-Tetrahydropterin And Triphosphate-Forming) (rxn16806_c), EC 4.1.2.50
   H2O + 7,8-Dihydroneopterin 3'-triphosphate <-> 2-amino-4-oxo-3,4,5,6,7,8-hexahydropteridine-6-carboxylate + H+ + Acetaldehyde + Triphosphate  (cytosol)
   Genes: cff:CFF8240_0224

7. 2-Amino-4-Hydroxy-6-(Erythro-1,2,3-Trihydroxypropyl) Dihydropteridine Triphosphate Phosphohydrolase (Alkaline Optimum) (rxn03167_c), EC 3.1.3.1
   3 H2O + 7,8-Dihydroneopterin 3'-triphosphate -> Dihydroneopterin + 3 Phosphate + 2 H+  (cytosol)
   Genes: llm:llmg_1854

8. Dihydroneopterin Aldolase (rxn30368_c), EC 4.1.2.25
   Dihydroneopterin <-> Glycolaldehyde + 6-hydroxymethyl dihydropterin  (cytosol)
   Genes: cff:CFF8240_0241

9. 2-amino-4-hydroxy-6-hydroxymethyldihydropteridine diphosphokinase (rxn30396_c), EC 2.7.6.3
   6-hydroxymethyl dihydropterin + ATP <-> 2-Amino-4-hydroxy-6-hydroxymethyl-7-8-dihydropteridinediphosphate + AMP + 2 H+  (cytosol)
   Genes: cff:CFF8240_1507

10. (2-amino-4-hydroxy-7,8-dihydropteridin-6-yl)methyl-diphosphate:4-aminobenzoate 2-amino-4-hydroxydihydropteridine-6-methenyltransferase (rxn30380_c), EC 2.5.1.15
   ABEE + 2-Amino-4-hydroxy-6-hydroxymethyl-7-8-dihydropteridinediphosphate -> PPi + Dihydropteroate  (cytosol)
   Genes: cff:CFF8240_1113

11. 7,8-dihydrofolate synthetase (rxn19488_c), EC 6.3.2.12, 6.3.2.17
   Dihydropteroate + ATP + L-Glutamate -> Dihydrofolate + ADP + Phosphate + H+  (cytosol)
   Genes: cff:CFF8240_0734

12. 2-Amino-4-hydroxy-6-hydroxymethyl-7,8-dihydropteridine:4- (rxn30369_c), EC 2.5.1.15
   ABEE + 6-hydroxymethyl dihydropterin <-> H2O + Dihydropteroate  (cytosol)
   Genes: cff:CFF8240_1113

13. Dihydroneopterin triphosphate pyrophosphatase (rxn03173_c), EC 3.6.1.-, 3.6.1.67
   H2O + 7,8-Dihydroneopterin 3'-triphosphate -> Dihydroneopterin phosphate + PPi + H+  (cytosol)
   Genes: meu:ACJ67_00655

14. Molybdenum Cofactor Biosynthesis Protein 1 (rxn24829_c), EC 4.1.99.18
   H2O + GTP -> 8-amino-2,12,12-trihydroxy-4,4a,5a,6,9,10,11,11a,12,12a-decahydro-[1,3,2]dioxaphosphinino[4',5':5,6]pyrano[3,2-g]pteridine 2-oxide + PPi + H+  (cytosol)
   Genes: dto:TOL2_C35190 or mag:amb0070 or hcv:FTV88_2809 or hcp:HCN_0751 or cff:CFF8240_0221 or vdn:NCTC11831_00538

15. Aminodeoxychorismate Synthase (rxn20499_c), EC 2.6.1.85
   Chorismate + L-Glutamine <-> ADC + L-Glutamate  (cytosol)
   Genes: cff:CFF8240_1098

16. Aminodeoxychorismate Lyase (rxn19071_c), EC 4.1.3.38
   ADC -> ABEE + Pyruvate + H+  (cytosol)
   Genes: cff:CFF8240_1099

17. 7-carboxy-7-carbaguanine:ammonia ligase (ADP-forming) (rxn16824_c), EC 6.3.4.20
   2-amino-4-oxo-4,7-dihydro-3H-pyrrolo[2,3-d]pyrimidine-5-carboxylate + ATP + NH3 -> 7-Cyano-7-deazaguanine + H2O + ADP + Phosphate + H+  (cytosol)
   Genes: cff:CFF8240_0104

Genes: cff:CFF8240_0224, cff:CFF8240_0734, cff:CFF8240_1694, cff:CFF8240_1046, wsu:WS2117, dto:TOL2_C35190, mag:amb0070, hcv:FTV88_2809, hcp:HCN_0751, cff:CFF8240_0221, vdn:NCTC11831_00538, cff:CFF8240_1098, cff:CFF8240_1099, llm:llmg_1854, cff:CFF8240_1507, meu:ACJ67_00655, cff:CFF8240_0104, cff:CFF8240_1113, cff:CFF8240_0241